One subsystem of 104628.50 (emmamglass/ProbioticsAndWomensHealth), a genome-scale metabolic model of Helicobacter suis: 10 reactions and 11 genes.
The model file names no subsystems; reactions are grouped by the subsystem or pathway that their identifiers have in BiGG, VMH, KEGG or MetaCyc, so a group may be only a fragment of its pathway.
Identifiers like hhm:BN341_3020 are KEGG genes, often of other species, which seem to stand in for this genome's matching genes.

1. N-Succinyl-LL-2,6-diaminoheptanedioate amidohydrolase, EC 3.5.1.18
   N-Succinyl-L-2,6-diaminopimelate + H2O <-> Succinate + LL-2,6-Diaminopimelate  (cytosol)
   Genes: hhm:BN341_3020

2. DAPE, EC 5.1.1.7
   LL-2,6-Diaminopimelate <-> meso-2,6-Diaminopimelate  (cytosol)
   Genes: hfe:HFELIS_07990

3. DAP-decarboxylase, EC 4.1.1.20
   H+ + meso-2,6-Diaminopimelate -> L-Lysine + CO2  (cytosol)
   Genes: hhm:BN341_4410

4. N6-(L-1,3-Dicarboxypropyl)-L-Lysine:Nad+ Oxidoreductase (L-Lysine-Forming), EC 1.5.1.7
   Saccharopine + H2O + NAD <-> NADH + 2-Oxoglutarate + L-Lysine + H+  (cytosol)
   Genes: hhm:BN341_11410

5. N-Succinyl-L-2,6-Diaminoheptanedioate:2-Oxoglutarate Amino-Transferase, EC 2.6.1.17
   2-Oxoglutarate + N-Succinyl-L-2,6-diaminopimelate <-> N-Succinyl-L-2-amino-6-oxopimelate + L-Glutamate  (cytosol)
   Genes: hhm:BN341_11540

6. Succinyl-Coa:2,3,4,5-Tetrahydropyridine-2,6-Dicarboxylate N-Succinyltransferase, EC 2.3.1.117
   tetrahydrodipicolinate + H2O + Succinyl-CoA <-> N-Succinyl-L-2-amino-6-oxopimelate + CoA  (cytosol)
   Genes: hhm:BN341_7570

7. Udp-N-Acetylmuramoyl-L-Alanyl-D-Glutamate:(L)-Meso-2,6-Diaminoheptanedioate Gamma-Ligase (Adp-Forming), EC 6.3.2.13
   UDP-N-acetylmuramoyl-L-alanyl-D-glutamate + ATP + meso-2,6-Diaminopimelate -> UDP-N-acetylmuramoyl-L-alanyl-D-gamma-glutamyl-meso-2-6-diaminopimelate + ADP + Phosphate + H+  (cytosol)
   Genes: hbi:HBZC1_07650

8. UDP-N-acetylmuramoyl-L-alanyl-D-glutamyl-meso-2,6-diaminopimeloyl-D-alanyl-D-alanine synthetase, EC 6.3.2.10, 6.3.2.15
   Ala-Ala + UDP-N-acetylmuramoyl-L-alanyl-D-gamma-glutamyl-meso-2-6-diaminopimelate + ATP <-> UDP-N-acetylmuramoyl-L-alanyl-D-glutamyl-6-carboxy-L-lysyl-D-alanyl- D-alanine + ADP + Phosphate + H+  (cytosol)
   Genes: hmo:HM1_1592 or hbi:HBZC1_03430 or thu:AC731_011185

9. (S)-2,3,4,5-tetrahydropyridine-2,6-dicarboxylate:NAD(P)+ oxidoreductase, EC 1.3.1.26
   NAD + tetrahydrodipicolinate <-> Dihydrodipicolinate + NADH + H+  (cytosol)
   Genes: hhm:BN341_12360

10. (S)-2,3,4,5-tetrahydropyridine-2,6-dicarboxylate:NAD(P)+ oxidoreductase, EC 1.3.1.26
   NADP + tetrahydrodipicolinate <-> NADPH + H+ + Dihydrodipicolinate  (cytosol)
   Genes: hhm:BN341_12360

Subsystem: Lysine biosynthesis